Galactose Metabolism (SMP0406207)

Organism: Achromobacter xylosoxidans NBRC 15126 = ATCC 27061
Category: Metabolite Pathway / Metabolic
Propagated by homology from SMP0000841

Summary:
Galactose can be synthesized through two pathways: melibiose degradation involving an alpha galactosidase and lactose degradation involving a beta galactosidase. Melibiose is first transported inside the cell through the melibiose:Li+/Na+/H+ symporter. Once inside the cell, melibiose is degraded through alpha galactosidase into an alpha-D-galactose and a beta-D-glucose. The beta-D-glucose is phosphorylated by a glucokinase to produce a beta-D-glucose-6-phosphate which can spontaneously be turned into a alpha D glucose 6 phosphate. This alpha D-glucose-6-phosphate is metabolized into a glucose -1-phosphate through a phosphoglucomutase-1. The glucose -1-phosphate is transformed into a uridine diphosphate glucose through UTP--glucose-1-phosphate uridylyltransferase. The product, uridine diphosphate glucose, can undergo a reversible reaction in which it can be turned into uridine diphosphategalactose through an UDP-glucose 4-epimerase. Galactose can also be produced by lactose degradation involving a lactose permease to uptake lactose from the environment and a beta-galactosidase to turn lactose into Beta-D-galactose. Beta-D-galactose can also be uptaken from the environment through a galactose proton symporter. Galactose is degraded through the following process: Beta-D-galactose is introduced into the cytoplasm through a galactose proton symporter, or it can be synthesized from an alpha lactose that is introduced into the cytoplasm through a lactose permease. Alpha lactose interacts with water through a beta-galactosidase resulting in a beta-D-glucose and beta-D-galactose. Beta-D-galactose is isomerized into D-galactose. D-Galactose undergoes phosphorylation through a galactokinase, hence producing galactose 1 phosphate. On the other side of the pathway, a gluose-1-phosphate (product of the interaction of alpha-D-glucose 6-phosphate with a phosphoglucomutase resulting in a alpha-D-glucose-1-phosphate, an isomer of Glucose 1-phosphate, or an isomer of Beta-D-glucose 1-phosphate) interacts with UTP and a hydrogen ion in order to produce a uridine diphosphate glucose. This is followed by the interaction of galactose-1-phosphate with an established amount of uridine diphosphate glucose through a galactose-1-phosphate uridylyltransferase, which in turn output a glucose-1-phosphate and a uridine diphosphate galactose. The glucose -1-phosphate is transformed into a uridine diphosphate glucose through UTP--glucose-1-phosphate uridylyltransferase. The product, uridine diphosphate glucose, can undergo a reversible reaction in which it can be turned into uridine diphosphategalactose through an UDP-glucose 4-epimerase, and so the cycle can keep going as long as more lactose or galactose is imported into the cell